One subsystem of KBase model GCF_000233915.3, a genome-scale metabolic model of Pseudoxanthomonas spadix BD-a59: 24 reactions and 22 genes.
The model file names no subsystems; reactions are grouped by the subsystem or pathway that their identifiers have in BiGG, VMH, KEGG or MetaCyc, so a group may be only a fragment of its pathway.

reaction | equation | compartment | EC | gene rule | PMID
(2S,3S)-3-hydroxy-2-methylbutanoyl-CoA:NAD+ oxidoreductase | NAD + 2-methyl-3-hydroxy-butyryl-CoA ⇌ NADH + H+ + 2-Methylacetoacetyl-CoA | cytosol | 1.1.1.178, 1.1.1.35 | DSC_RS09170 and DSC_RS08620 and DSC_RS03515 and DSC_RS10445 | -
acetyl-CoA:propanoyl-CoA 2-C-acetyltransferase | Acetyl-CoA + Propionyl-CoA ⇌ CoA + 2-Methylacetoacetyl-CoA | cytosol | 2.3.1.16, 2.3.1.9 | DSC_RS08575 and DSC_RS09175 and DSC_RS01035 and DSC_RS07925 | -
2-methylpropanoyl-CoA:enzyme N6-(dihydrolipoyl)lysine S-(2-methylpropanoyl)transferase | Dihydrolipoamide + Isobutyryl-CoA ⇌ CoA + S-(2-Methylpropionyl)-dihydrolipoamide | cytosol | 2.3.1.168 | DSC_RS14530 | -
rxn07431 | Lipoamide + 2-Methyl-1-hydroxypropyl-TPP ⇌ TPP + S-(2-Methylpropionyl)-dihydrolipoamide | cytosol | 1.2.4.4 | DSC_RS14520 and DSC_RS14515 | -
rxn07434 | TPP + H+ + 3MOP → CO2 + 2-Methyl-1-hydroxybutyl-TPP | cytosol | 1.2.4.4 | DSC_RS14520 and DSC_RS14515 | -
rxn07435 | Lipoamide + 2-Methyl-1-hydroxybutyl-TPP ⇌ TPP + S-(2-Methylbutanoyl)-dihydrolipoamide-E | cytosol | 1.2.4.4 | DSC_RS14520 and DSC_RS14515 | -
rxn07433 | Lipoamide + 3-Methyl-1-hydroxybutyl-TPP ⇌ TPP + S-(3-Methylbutanoyl)-dihydrolipoamide-E | cytosol | 1.2.4.4 | DSC_RS14520 and DSC_RS14515 | -
rxn07430 | TPP + H+ + 3-Methyl-2-oxobutanoate → CO2 + 2-Methyl-1-hydroxypropyl-TPP | cytosol | 1.2.4.4 | DSC_RS14520 and DSC_RS14515 | -
rxn07432 | TPP + H+ + 4MOP ⇌ CO2 + 3-Methyl-1-hydroxybutyl-TPP | cytosol | 1.2.4.4 | DSC_RS14520 and DSC_RS14515 | -
3-methylbutanoyl-CoA:enzyme N6-(dihydrolipoyl)lysine S-(3-methylbutanoyl)transferase | Dihydrolipoamide + Isovaleryl-CoA ⇌ CoA + S-(3-Methylbutanoyl)-dihydrolipoamide-E | cytosol | 2.3.1.168 | DSC_RS14530 | -
(S)-2-methylbutanoyl-CoA:enzyme N6-(dihydrolipoyl)lysine S-(2-methylbutanoyl)transferase | Dihydrolipoamide + 2-Methylbutyryl-CoA ⇌ CoA + S-(2-Methylbutanoyl)-dihydrolipoamide-E | cytosol | 2.3.1.168 | DSC_RS14530 | -
(S)-3-Hydroxy-3-methylglutaryl-CoA hydro-lyase (trans-3-methylglutaconyl-CoA-forming) | HMG-CoA ⇌ H2O + 3-Methylglutaconyl-CoA | cytosol | 4.2.1.18 | DSC_RS01135 | -
3-Methylcrotonoyl-CoA:carbon-dioxide ligase (ADP-forming) | ATP + H2CO3 + Dimethylacryloyl-CoA ⇌ ADP + Phosphate + H+ + 3-Methylglutaconyl-CoA | cytosol | 6.4.1.4 | DSC_RS01130 or DSC_RS01140 | -
L-Isoleucine:2-oxoglutarate aminotransferase | 2-Oxoglutarate + L-Isoleucine ⇌ L-Glutamate + 3MOP | cytosol | 2.6.1.42 | DSC_RS11915 | -
L-Valine:2-oxoglutarate aminotransferase | 2-Oxoglutarate + L-Valine ⇌ L-Glutamate + 3-Methyl-2-oxobutanoate | cytosol | 2.6.1.42, 2.6.1.6 | DSC_RS11915 | -
L-Leucine:2-oxoglutarate aminotransferase | 2-Oxoglutarate + L-Leucine ⇌ L-Glutamate + 4MOP | cytosol | 2.6.1.42, 2.6.1.6, 2.6.1.67 | DSC_RS11915 | -
L-leucine:NAD+ oxidoreductase(deaminating) | H2O + NAD + L-Leucine ⇌ NADH + NH3 + H+ + 4MOP | cytosol | 1.4.1.9 | DSC_RS08570 | -
L-Valine:NAD+ oxidoreductase(deaminating) | H2O + NAD + L-Valine ⇌ NADH + NH3 + H+ + 3-Methyl-2-oxobutanoate | cytosol | 1.4.1.-, 1.4.1.23, 1.4.1.9 | DSC_RS08570 | -
(S)-3-Hydroxyisobutyryl-CoA hydro-lyase | H2O + Methacrylyl-CoA ⇌ (S)-3-Hydroxyisobutyryl-CoA | cytosol | 4.2.1.17 | DSC_RS03515 or (DSC_RS09730 and DSC_RS09170 and DSC_RS10445) | -
(S)-3-Hydroxyisobutyryl-CoA hydrolase | H2O + (S)-3-Hydroxyisobutyryl-CoA → CoA + H+ + 3-Hydroxyisobutyrate | cytosol | 3.1.2.4 | DSC_RS03520 | -
(2S,3S)-3-Hydroxy-2-methylbutanoyl-CoA hydro-liase | 2-methyl-3-hydroxy-butyryl-CoA ⇌ H2O + Tiglyl-CoA | cytosol | 4.2.1.17 | (DSC_RS09730 and DSC_RS09170 and DSC_RS10445) or DSC_RS03515 | -
Branched-chain acyl-CoA dehydrogenase | FADH2 + Tiglyl-CoA → FAD + H+ + 2-Methylbutyryl-CoA | cytosol | 1.3.99.12 | DSC_RS03510 | -
3-Methylbutanoyl-CoA:(acceptor) 2,3-oxidoreductase | FADH2 + Dimethylacryloyl-CoA → FAD + H+ + Isovaleryl-CoA | cytosol | 1.3.8.4, 1.3.99.10, 1.3.99.3 | DSC_RS01145 | -
L-Alanine:3-oxopropanoate aminotransferase | L-Alanine + 3-Oxo-2-methylpropanoate ⇌ Pyruvate + L-3-Amino-isobutyrate | cytosol | 2.6.1.18 | DSC_RS06580 and DSC_RS06380 | -

Subsystem: Valine, leucine and isoleucine degradation